AGORA2 Clostridium sp Marseille P299: Tryptophan metabolism
Organism: Clostridium sp Marseille P299
8 reactions and 7 genes.

1. anthranilate synthase, EC 4.1.3.27
   chorismate + L-glutamine => anthranilate + L-glutamate + H+ + Pyruvate  (cytosol)
   Genes: BN4220_RS03260 and BN4220_RS03265

2. anthranilate phosphoribosyltransferase, EC 2.4.2.18
   anthranilate + 5-Phospho-alpha-D-ribose 1-diphosphate => Diphosphate + N-(5-Phospho-D-ribosyl)anthranilate  (cytosol)
   Genes: BN4220_RS03255

3. phosphoribosylanthranilate isomerase, EC 5.3.1.24
   N-(5-Phospho-D-ribosyl)anthranilate <=> 1-(2-Carboxyphenylamino)-1-deoxy-D-ribulose 5-phosphate  (cytosol)
   Genes: BN4220_RS03245

4. indole-3-glycerol-phosphate synthase, EC 4.1.1.48
   1-(2-Carboxyphenylamino)-1-deoxy-D-ribulose 5-phosphate + H+ => C-(3-Indolyl)-glycerol 3-phosphate + CO2 + H2O  (cytosol)
   Genes: BN4220_RS03250

5. tryptophan synthase (indoleglycerol phosphate), EC 4.2.1.20
   C-(3-Indolyl)-glycerol 3-phosphate + L-serine => Glyceraldehyde 3-phosphate + H2O + L-tryptophan  (cytosol)
   Genes: BN4220_RS03235 and BN4220_RS03240

6. (1S,2R)-1-C-(indol-3-yl)glycerol 3-phosphate, EC 4.2.1.20
   C-(3-Indolyl)-glycerol 3-phosphate <=> Glyceraldehyde 3-phosphate + Indole  (cytosol)
   Genes: BN4220_RS03235 and BN4220_RS03240

7. tryptophan synthase (indole), EC 4.2.1.122, 4.2.1.20
   Indole + L-serine => H2O + L-tryptophan  (cytosol)
   Genes: BN4220_RS03240 and BN4220_RS03235

8. anthranilate synthase 2, EC 4.1.3.27
   chorismate + Ammonium => anthranilate + H2O + H+ + Pyruvate  (cytosol)
   Genes: BN4220_RS03260 and BN4220_RS03265